A KEGG organism pathway
Organism: Bacillus subtilis subsp. subtilis 6051-HGW (Prokaryotes > Bacteria > Bacilli > Bacillus)
Projected from a reference pathway through KEGG orthologs, so not all of it need apply to this organism.

## Reaction sequence 1
Step 1: D-Glucose 1-phosphate => dTDP-glucose. dTTP + D-Glucose 1-phosphate <=> Diphosphate + dTDP-glucose (R02328, EC 2.7.7.24). Catalysed by glucose-1-phosphate thymidylyltransferase: spsI (BSU6051_37840).
Step 2: dTDP-glucose => dTDP-4-oxo-6-deoxy-D-glucose. dTDP-glucose <=> dTDP-4-oxo-6-deoxy-D-glucose + H2O (R06513, EC 4.2.1.46). Catalysed by dTDP-glucose 4,6-dehydratase: spsJ (BSU6051_37830).
Step 3: dTDP-4-oxo-6-deoxy-D-glucose <=> dTDP-4-dehydro-beta-L-rhamnose (R06514, EC 5.1.3.13). Catalysed by dTDP-4-dehydrorhamnose 3,5-epimerase: spsL (BSU6051_37810).
Step 4: dTDP-4-dehydro-beta-L-rhamnose => dTDP-L-rhamnose. dTDP-L-rhamnose + NADP+ <=> dTDP-4-dehydro-beta-L-rhamnose + NADPH + H+ (R02777, EC 1.1.1.133). Catalysed by dTDP-4-dehydrorhamnose reductase: spsK (BSU6051_37820).

## Further reactions
UDP-glucose => UDP-glucuronate. UDP-glucose + H2O + 2 NAD+ <=> UDP-glucuronate + 2 NADH + 2 H+ (R00286, EC 1.1.1.22). Catalysed by UDPglucose 6-dehydrogenase: ytcA (BSU6051_30860), tuaD (BSU6051_35580), ywqF (BSU6051_36230).
D-Glucose 1-phosphate <=> CDP-glucose. CTP + D-Glucose 1-phosphate <=> Diphosphate + CDP-glucose (R00956, EC 2.7.7.33). Catalysed by glucose-1-phosphate cytidylyltransferase: yfnH (BSU6051_07270).
UDP-N-acetyl-alpha-D-glucosamine <=> UDP-N-acetyl-D-mannosamine (R00420, EC 5.1.3.14). Catalysed by UDP-N-acetylglucosamine 2-epimerase (non-hydrolysing): mnaA (BSU6051_35660).
D-Glucose 1-phosphate <=> UDP-glucose. UTP + D-Glucose 1-phosphate <=> Diphosphate + UDP-glucose (R00289, EC 2.7.7.9). Catalysed by UTP--glucose-1-phosphate uridylyltransferase: yngB (BSU6051_18180), ytdA (BSU6051_30850), gtaB (BSU6051_35670).
N-Acetyl-alpha-D-glucosamine 1-phosphate => UDP-N-acetyl-alpha-D-glucosamine. UTP + N-Acetyl-alpha-D-glucosamine 1-phosphate <=> Diphosphate + UDP-N-acetyl-alpha-D-glucosamine (R00416, EC 2.7.7.23). Catalysed by bifunctional UDP-N-acetylglucosamine pyrophosphorylase / glucosamine-1-phosphate N-acetyltransferase: gcaD (BSU6051_00500).

This pathway is O-Antigen nucleotide sugar biosynthesis - Bacillus subtilis subsp. subtilis 6051-HGW.
KEGG pathway bsh00541
Class: Metabolism > Glycan biosynthesis and metabolism

## Modules complete in this genome
dTDP-L-Rha biosynthesis, Glc-1P => dTDP-L-Rha (M00793)
